One subsystem of AGORA2 Leptotrichia goodfellowii DSM 19756, a genome-scale metabolic model of Leptotrichia goodfellowii DSM 19756, version 2.01: 13 reactions and 15 genes.
Reactions are grouped by the subsystem they have in other AGORA2 strains.

- L-aspartate + ATP => 4-Phospho-L-aspartate + ADP in the cytoplasm. aspartate kinase, irreversible, encoded by LEPGO_RS0105245.
- L-Aspartate 4-semialdehyde + NADP+ + phosphate <=> 4-Phospho-L-aspartate + H+ + NADPH in the cytoplasm. aspartate-semialdehyde dehydrogenase (EC 1.2.1.11), encoded by LEPGO_RS0105260. MetaNetX MNXR832.
- Choline sulfate + H2O => Choline + H+ + sulfate in the cytoplasm. Choline sulfate sulfohydrolase (EC 3.1.6.6), encoded by LEPGO_RS0107675 or LEPGO_RS0107610. MetaNetX MNXR1156.
- L-homoserine + NAD+ <=> L-Aspartate 4-semialdehyde + H+ + NADH in the cytoplasm. homoserine dehydrogenase (NADH) (EC 1.1.1.3), encoded by LEPGO_RS0107140. MetaNetX MNXR3044.
- L-homoserine + NADP+ <=> L-Aspartate 4-semialdehyde + H+ + NADPH in the cytoplasm. homoserine dehydrogenase (NADPH) (EC 1.1.1.3), encoded by LEPGO_RS0107140. MetaNetX MNXR3045.
- ATP + L-homoserine => ADP + H+ + O-phosphonato-L-homoserine(2-) in the cytoplasm. homoserine kinase (EC 2.7.1.39), encoded by LEPGO_RS0105905. Rhea 13988; KEGG R01771; MetaNetX MNXR100737.
- H2O + O-phosphonato-L-homoserine(2-) => phosphate + L-threonine in the cytoplasm. Threonine Synthase (EC 4.2.3.1), encoded by LEPGO_RS0106545. KEGG R01466; MetaNetX MNXR104846.
- L-threonine => Acetaldehyde + Glycine in the cytoplasm. Threonine aldolase, encoded by LEPGO_RS0103105.
- L-serine + 5,6,7,8-Tetrahydrofolate <=> Glycine + H2O + 5,10-Methylenetetrahydrofolate in the cytoplasm. Glycine Hydroxymethyltransferase, Reversible (EC 2.1.2.1), encoded by LEPGO_RS0103990. Rhea 15484; KEGG R00945; MetaNetX MNXR100142.
- Acetyl-CoA + Glycine <=> L-2-amino-3-oxobutanoic acid + CoA in the cytoplasm. glycine C-acetyltransferase (EC 2.3.1.29), encoded by LEPGO_RS0103885. MetaNetX MNXR69171.
- NAD+ + L-threonine => L-2-amino-3-oxobutanoic acid + H+ + NADH in the cytoplasm. L-threonine dehydrogenase (EC 1.1.1.103), encoded by LEPGO_RS0103890. MetaNetX MNXR69968.
- L-threonine => 2-Oxobutanoate + Ammonium in the cytoplasm. L-Threonine Deaminase (EC 4.3.1.19), encoded by LEPGO_RS0103500. KEGG R00996; MetaNetX MNXR104714.
- H2O + O-Phospho-L-serine => phosphate + L-serine in the cytoplasm. Phosphoserine Phosphatase (L-Serine) (EC 3.1.3.3), encoded by LEPGO_RS0103280 or LEPGO_RS0100965 or LEPGO_RS0105655. Rhea 21211; KEGG R00582; MetaNetX MNXR103260.

Subsystem: Glycine, serine, alanine, and threonine metabolism